One subsystem of L_lactis_3A (DriesClose/Validation-PaRMMoSaHN), a genome-scale metabolic model of an organism or community that the file does not name: 20 reactions and 3 genes.

- CoA + 3-Oxoadipyl-CoA -> Acetyl-CoA + Succinyl-CoA in the cytosol. Succinyl-CoA:acetyl-CoA C-acyltransferase (EC 2.3.1.9, 2.3.1.16), encoded by EABAIN_08110 or EABAIN_09725. KEGG R00829; MetaNetX MNXR94967.
- Acetyl-CoA + Propionyl-CoA <-> CoA + 2-Methylacetoacetyl-CoA in the cytosol. acetyl-CoA:propanoyl-CoA 2-C-acetyltransferase (EC 2.3.1.9, 2.3.1.16), encoded by EABAIN_08110 or EABAIN_09725. KEGG R00927; MetaNetX MNXR95195.
- Acetyl-CoA + Butyryl-CoA <-> CoA + 3-Oxohexanoyl-CoA in the cytosol. butanoyl-CoA:acetyl-CoA C-butanoyltransferase (EC 2.3.1.9, 2.3.1.16), encoded by EABAIN_08110 or EABAIN_09725. KEGG R01177; MetaNetX MNXR95196.
- Acetyl-CoA + Octanoyl-CoA <-> CoA + 3-Oxodecanoyl-CoA in the cytosol. Octanoyl-CoA:acetyl-CoA C-acyltransferase (EC 2.3.1.9, 2.3.1.16), encoded by EABAIN_08110 or EABAIN_09725. KEGG R03778; MetaNetX MNXR95198.
- Acetyl-CoA + Myristoyl-CoA <-> CoA + 3-Oxopalmitoyl-CoA in the cytosol. myristoyl-CoA:acetylCoA C-myristoyltransferase (EC 2.3.1.9, 2.3.1.16), encoded by EABAIN_08110 or EABAIN_09725. KEGG R03991; MetaNetX MNXR95203.
- Acetyl-CoA + Decanoyl-CoA <-> CoA + 3-Oxododecanoyl-CoA in the cytosol. Decanoyl-CoA:acetyl-CoA C-acyltransferase (EC 2.3.1.9, 2.3.1.16), encoded by EABAIN_08110 or EABAIN_09725. KEGG R04742; MetaNetX MNXR95200.
- Acetyl-CoA + Hexanoyl-CoA <-> CoA + 3-Oxooctanoyl-CoA in the cytosol. Hexanoyl-CoA:acetyl-CoA C-acyltransferase (EC 2.3.1.9, 2.3.1.16), encoded by EABAIN_08110 or EABAIN_09725. KEGG R04747; MetaNetX MNXR109092.
- CoA + Benzoyl acetyl-CoA <-> H+ + Acetyl-CoA + Benzoyl-CoA in the cytosol. rxn03796 (EC 2.3.1.9, 2.3.1.16), encoded by EABAIN_08110 or EABAIN_09725. KEGG R05506; MetaNetX MNXR109642.
- Acetyl-CoA + Acyl-CoA <-> CoA + 3-Oxoacyl-CoA in the cytosol. Acyl-CoA:acetyl-CoA C-acyltransferase (EC 2.3.1.9, 2.3.1.16), encoded by EABAIN_08110 or EABAIN_09725. KEGG R00391; MetaNetX MNXR100928.
- Acetyl-CoA + Lauroyl-CoA <-> CoA + 3-Oxotetradecanoyl-CoA in the cytosol. Lauroyl-CoA:acetyl-CoA C-acyltransferase (EC 2.3.1.9, 2.3.1.16), encoded by EABAIN_08110 or EABAIN_09725. KEGG R03858; MetaNetX MNXR95201.
- Acetyl-CoA + OPC6-CoA <-> CoA + 3-Oxo-OPC8-CoA in the cytosol. rxn07681 (EC 2.3.1.9, 2.3.1.16), encoded by EABAIN_08110 or EABAIN_09725. KEGG R07891; MetaNetX MNXR111474.
- Acetyl-CoA + OPC4-CoA <-> CoA + 3-Oxo-OPC6-CoA in the cytosol. rxn07685 (EC 2.3.1.9, 2.3.1.16), encoded by EABAIN_08110 or EABAIN_09725. KEGG R07895; MetaNetX MNXR111478.
- Acetyl-CoA + (+)-7-Isojasmonic acid CoA <-> CoA + 3-Oxo-OPC4-CoA in the cytosol. rxn07689 (EC 2.3.1.9, 2.3.1.16), encoded by EABAIN_08110 or EABAIN_09725. KEGG R07899; MetaNetX MNXR111482.
- Acetyl-CoA + (4Z,7Z,10Z,13Z,16Z,19Z)-Docosahexaenoyl-CoA <-> CoA + (6Z,9Z,12Z,15Z,18Z,21Z)-3-Oxotetracosahexa-6,9,12,15,18,21-enoyl-CoA in the cytosol. rxn07727 (EC 2.3.1.9, 2.3.1.16), encoded by EABAIN_08110 or EABAIN_09725. KEGG R07937; MetaNetX MNXR111520.
- Acetyl-CoA + (4Z,7Z,10Z,13Z,16Z)-Docosapentaenoyl-CoA <-> CoA + (6Z,9Z,12Z,15Z,18Z)-3-Oxotetracosapenta-6,9,12,15,18-enoyl-CoA in the cytosol. rxn07743 (EC 2.3.1.9, 2.3.1.16), encoded by EABAIN_08110 or EABAIN_09725. KEGG R07953; MetaNetX MNXR111536.
- CoA + 7-Methyl-3-oxo-6-octenoyl-CoA <-> Acetyl-CoA + 5-Methylhex-4-enoyl-CoA in the cytosol. 7-methyl-3-oxo-6-octenoyl-CoA:acetyl-CoA C-acyltransferase (EC 2.3.1.9, 2.3.1.16), encoded by EABAIN_08110 or EABAIN_09725. KEGG R08091; MetaNetX MNXR111670.
- CoA + 5-Methyl-3-oxo-4-hexenoyl-CoA <-> H+ + Acetyl-CoA + Dimethylacryloyl-CoA in the cytosol. 3-methylcrotonyl-CoA:acetyl-CoA C-acyltransferase (EC 2.3.1.9, 2.3.1.16), encoded by EABAIN_08110 or EABAIN_09725. KEGG R08095; MetaNetX MNXR111674.
- CoA + 3alpha,7alpha-Dihydroxy-5beta-24-oxocholestanoyl-CoA -> Propionyl-CoA + Chenodeoxyglycocholoyl-CoA in the cytosol. acetyl-CoA C-acyltransferase, putative / 3-ketoacyl-CoA thiolase, putative (EC 2.3.1.9, 2.3.1.16), encoded by EABAIN_08110 or EABAIN_09725.
- CoA + 3-Oxostearoyl-CoA -> H+ + Acetyl-CoA + Palmitoyl-CoA in the cytosol. 3-ketoacyl-CoA thiolase (EC 2.3.1.9, 2.3.1.16), encoded by EABAIN_08110 or EABAIN_09725.
- NAD + (2R)-3-hydroxy-2-methylpropanoate <-> H+ + NADH + (2S)-2-methyl-3-oxopropanoate in the cytosol. 3-Hydroxy-2-methylpropanoate:NAD+ oxidoreductase (EC 1.1.1.31), encoded by EABAIN_12165.

Genes: EABAIN_08110, EABAIN_09725, EABAIN_12165

Subsystem: benzoyl-CoA biosynthesis